Cardiolipin Biosynthesis CL(a-13:0/18:2(9Z,11Z)/i-20:0/18:2(9Z,11Z)) (SMP0043573, PW044477)

Organism: Homo sapiens
Category: Disease

Reactions and transport
1. NADH + Dihydroxyacetone phosphate + Hydrogen Ion => NAD + Glycerol 3-phosphate; catalysed by Glycerol-3-phosphate dehydrogenase [NAD(+)], cytoplasmic (GPD1)
2. Anteisotridecanoyl-CoA + Glycerol 3-phosphate => Coenzyme A + LPA(a-13:0/0:0); catalysed by Glycerol-3-phosphate acyltransferase 1, mitochondrial (GPAM)
3. LPA(a-13:0/0:0) + (9Z,11Z)-Octadecadienoyl-CoA => Coenzyme A + PA(a-13:0/18:2(9Z,11Z)); catalysed by 1-acyl-sn-glycerol-3-phosphate acyltransferase epsilon (AGPAT5)
4. Cytidine triphosphate + PA(a-13:0/18:2(9Z,11Z)) => CDP-DG(a-13:0/18:2(9Z,11Z)) + Pyrophosphate; catalysed by Phosphatidate cytidylyltransferase 2 (CDS2); EC 2.7.7.41
5. CDP-DG(a-13:0/18:2(9Z,11Z)) + Glycerol 3-phosphate => Cytidine monophosphate + PGP(a-13:0/18:2(9Z,11Z)); catalysed by CDP-diacylglycerol--glycerol-3-phosphate 3-phosphatidyltransferase, mitochondrial (PGS1); EC 2.7.8.5
6. Water + PGP(a-13:0/18:2(9Z,11Z)) => PG(a-13:0/18:2(9Z,11Z)) + Phosphate; catalysed by Phosphatidylglycerophosphatase and protein-tyrosine phosphatase 1 (PTPMT1)
7. PG(a-13:0/18:2(9Z,11Z)) + CDP-DG(i-20:0/18:2(9Z,11Z)) => Cytidine monophosphate + CL(a-13:0/18:2(9Z,11Z)/i-20:0/18:2(9Z,11Z)); catalysed by Cardiolipin synthase (CRLS1)

Linked pathways
Glycolysis via Dihydroxyacetone phosphate

Proteins
Phosphatidate cytidylyltransferase 2 (CDS2, O95674); Cardiolipin synthase (CRLS1, Q9UJA2); CDP-diacylglycerol--glycerol-3-phosphate 3-phosphatidyltransferase, mitochondrial (PGS1, Q32NB8); Glycerol-3-phosphate acyltransferase 1, mitochondrial (GPAM, Q9HCL2); Glycerol-3-phosphate dehydrogenase [NAD(+)], cytoplasmic (GPD1, P21695); Phosphatidylglycerophosphatase and protein-tyrosine phosphatase 1 (PTPMT1, Q8WUK0); 1-acyl-sn-glycerol-3-phosphate acyltransferase epsilon (AGPAT5, Q9NUQ2)

Metabolites
(9Z,11Z)-Octadecadienoyl-CoA; Anteisotridecanoyl-CoA; CDP-DG(a-13:0/18:2(9Z,11Z)); CDP-DG(i-20:0/18:2(9Z,11Z)); CL(a-13:0/18:2(9Z,11Z)/i-20:0/18:2(9Z,11Z)); Coenzyme A; Cytidine monophosphate; Cytidine triphosphate; Dihydroxyacetone phosphate; Glycerol 3-phosphate; Hydrogen Ion; LPA(a-13:0/0:0); NAD; NADH; PA(a-13:0/18:2(9Z,11Z)); PG(a-13:0/18:2(9Z,11Z)); PGP(a-13:0/18:2(9Z,11Z)); Phosphate; Pyrophosphate; Water

Description
Cardiolipin (CL) is an important component of the inner mitochondrial membrane where it constitutes about 20% of the total lipid composition. It is essential for the optimal function of numerous enzymes that are involved in mitochondrial energy metabolism. (Wikipedia) Cardiolipin biosynthesis occurs mainly in the mitochondria, but there also exists an alternative synthesis route for CDP-diacylglycerol that takes place in the endoplasmic reticulum. This second route may supplement this pathway. All membrane-localized enzymes are coloured dark green in the image. First, dihydroxyacetone phosphate (or glycerone phosphate) from glycolysis is used by the cytosolic enzyme glycerol-3-phosphate dehydrogenase [NAD(+)] to synthesize sn-glycerol 3-phosphate. Second, the mitochondrial outer membrane enzyme glycerol-3-phosphate acyltransferase esterifies an acyl-group to the sn-1 position of sn-glycerol 3-phosphate to form 1-acyl-sn-glycerol 3-phosphate (lysophosphatidic acid or LPA). Third, the enzyme 1-acyl-sn-glycerol-3-phosphate acyltransferase converts LPA into phosphatidic acid (PA or 1,2-diacyl-sn-glycerol 3-phosphate) by esterifying an acyl-group to the sn-2 position of the glycerol backbone. PA is then transferred to the inner mitochondrial membrane to continue cardiolipin synthesis. Fourth, magnesium-dependent phosphatidate cytidylyltransferase catalyzes the conversion of PA into CDP-diacylglycerol. Fifth, CDP-diacylglycerol--glycerol-3-phosphate 3-phosphatidyltransferase synthesizes phosphatidylglycerophosphate (PGP). Sixth, phosphatidylglycerophosphatase and protein-tyrosine phosphatase dephosphorylates PGP to form phosphatidylglycerol (PG). Last, cardiolipin synthase catalyzes the synthesis of cardiolipin by transferring a phosphatidyl group from a second CDP-diacylglycerol to PG. It requires a divalent metal cation cofactor. Newly synthesized cardiolipins undergo remodeling, a process carried out by the enzyme tafazzin. A mutated tafazzin gene disrupts this post-synthetic remodeling and causes Barth syndrome (BTHS), an X-linked human disease (PMID: 16973164). BTHS patients seem to lack acyl specificity and consequently, many potential cardiolipin species can exist (PMID: 16226238).

References
PMID 16678169, PMID 21173190, PMID 22409430, PMID 18238778, PMID 16460752, PMID 24549054, PMID 7772607, PMID 14702039, PMID 17974005